Vitamin B12 metabolism in Actinobacillus pleuropneumoniae serovar 2 str S1536
Subsystem of AGORA2 Actinobacillus pleuropneumoniae serovar 2 str S1536, a genome-scale metabolic model of Actinobacillus pleuropneumoniae serovar 2 str S1536, version 2.01. It holds 11 reactions and 3 genes.

1. Cobinamide adenyltransferase, EC 2.5.1.17
   ATP + Cobinamide + H+ ⇌ Adenosyl cobinamide + triphosphate(5-)  (cytosol)

2. Adenosyl cobinamide kinase, EC 2.7.1.156
   Adenosyl cobinamide + ATP → Adenosyl cobinamide phosphate + ADP + H+  (cytosol)

3. Adenosyl cobinamide phosphate guanyltransferase, EC 2.7.1.156
   Adenosyl cobinamide phosphate + GTP + H+ → Adenosine-GDP-cobinamide + Diphosphate  (cytosol)

4. Adenosylcobalamin 5-phosphate synthase, EC 3.1.3.73
   Adenosine-GDP-cobinamide + N1-(alpha-D-ribosyl)-5,6-dimethylbenzimidazole → Adenosylcobalamin + GMP + H+  (cytosol)

5. Oxygen Independent coproporphyrinogen-III oxidase, EC 1.3.99.22
   2 S-Adenosyl-L-methionine + Coproporphyrinogen III → 2 CO2 + 2 5-Deoxyadenosine + 2 L-methionine + Protoporphyrinogen IX  (cytosol)
   Genes: APPSER2_RS04570

6. protoporphyrinogen oxidase (anaerobic), EC 1.3.3.4
   3 Fumarate + Protoporphyrinogen IX → Protoporphyrin + 3 Succinate  (cytosol)
   Genes: APPSER2_RS07905

7. alpha-ribazole 5-phosphate phosphatase, EC 3.1.3.-
   N1-(5-Phospho-alpha-D-ribosyl)-5,6-dimethylbenzimidazole + H2O → phosphate + N1-(alpha-D-ribosyl)-5,6-dimethylbenzimidazole  (cytosol)

8. S adenosyl L methionine uroporphyrinogen III C methyltransferase
   S-Adenosyl-L-methionine + Uroporphyrinogen III ⇌ S-Adenosyl-L-homocysteine + H+ + Precorrin 1  (cytosol)
   Genes: APPSER2_RS09310

9. S adenosyl L methionine precorrin 1 C methyltransferase
   S-Adenosyl-L-methionine + Precorrin 1 ⇌ S-Adenosyl-L-homocysteine + dihydrosirohydrochlorin  (cytosol)
   Genes: APPSER2_RS09310

10. sirohydrochlorin dehydrogenase (NAD), EC 1.3.1.76, 2.1.1.107
   dihydrosirohydrochlorin + NAD+ → H+ + NADH + sirohydrochlorin  (cytosol)

11. sirohydrochlorin ferrochelatase, EC 2.1.1.107, 1.3.1.76, 4.99.1.4
   Fe2+ + sirohydrochlorin → 3 H+ + Siroheme  (cytosol)
   Genes: APPSER2_RS09310